Terpenoid backbone biosynthesis - Rickettsia rickettsii Arizona
KEGG pathway rra00900
Organism: Rickettsia rickettsii Arizona (Prokaryotes > Bacteria > Alphaproteobacteria > Rickettsia)
Genes are placed on KEGG's reference pathway by orthology. The organism may not use every step.
Class: Metabolism > Metabolism of terpenoids and polyketides

[Reactions]
  trans-Anhydromevalonate 5-phosphate => Isopentenyl phosphate. trans-Anhydromevalonate 5-phosphate <=> Isopentenyl phosphate + CO2 (R12895, EC 4.1.1.126). Catalysed by flavin prenyltransferase: RPO_04490.
  Isopentenyl diphosphate <=> Dimethylallyl diphosphate (R01123, EC 5.3.3.2). Catalysed by isopentenyl-diphosphate Delta-isomerase: RPO_04180.
  trans,trans-Farnesyl diphosphate => di-trans,poly-cis-Undecaprenyl diphosphate. trans,trans-Farnesyl diphosphate + 8 Isopentenyl diphosphate <=> di-trans,poly-cis-Undecaprenyl diphosphate + 8 Diphosphate (R06447, EC 2.5.1.31). Catalysed by undecaprenyl diphosphate synthase: RPO_03325.
  trans,trans-Farnesyl diphosphate => all-trans-Octaprenyl diphosphate. trans,trans-Farnesyl diphosphate + 5 Isopentenyl diphosphate <=> all-trans-Octaprenyl diphosphate + 5 Diphosphate (R09248, EC 2.5.1.90). Catalysed by octaprenyl-diphosphate synthase: RPO_04075.
